A KEGG organism pathway
Organism: Mycobacterium tuberculosis 7199-99 (Prokaryotes > Bacteria > Actinomycetota > Mycobacterium)
Genes are placed on KEGG's reference pathway by orthology. The organism may not use every step.
Only part of this genome's gene assignments is listed here.

Reaction sequence 1 (genes listed for only part of it)
1. D-Glucose 1-phosphate => UDP-glucose. UTP + D-Glucose 1-phosphate <=> Diphosphate + UDP-glucose (R00289, EC 2.7.7.9). Catalysed by UTP--glucose-1-phosphate uridylyltransferase: MT7199_1017.
2. UDP-glucose => Amylose. UDP-glucose + Amylose <=> UDP + Amylose (R00292, EC 2.4.1.11). Catalysed by glycogen synthase: MT7199_3066.
3. From the substrate of step 1: D-Glucose 1-phosphate => ADP-glucose. ATP + D-Glucose 1-phosphate <=> Diphosphate + ADP-glucose (R00948, EC 2.7.7.27). Catalysed by glucose-1-phosphate adenylyltransferase: MT7199_1242.
4. ADP-glucose => Amylose. Reaction R02421.
5. Amylose <=> Starch (R02110, EC 2.4.1.18). Catalysed by 1,4-alpha-glucan branching enzyme: MT7199_1358; 1,4-alpha-glucan branching enzyme: MT7199_3065.

Reaction sequence 2 (genes listed for only part of it)
1. D-Glucose 1-phosphate => ADP-glucose. Reaction R00948 (MT7199_1242), as in step 3 of reaction sequence 1.
2. ADP-glucose => Amylose. Reaction R02421.
3. Amylose => Starch. Reaction R02110 (MT7199_1358, MT7199_3065), as in step 5 of reaction sequence 1.
4. Starch => Maltodextrin. Starch + n H2O <=> (n+1) Maltodextrin (R11261, EC 3.2.1.68). Catalysed by isoamylase: MT7199_1600.
5. Maltodextrin <=> 1-alpha-D-[(1->4)-alpha-D-Glucosyl](n-1)-alpha-D-glucopyranoside (R01824, EC 5.4.99.15). Catalysed by (1->4)-alpha-D-glucan 1-alpha-D-glucosylmutase: MT7199_1599.
6. 1-alpha-D-[(1->4)-alpha-D-Glucosyl](n-1)-alpha-D-glucopyranoside => alpha,alpha-Trehalose. 1-alpha-D-[(1->4)-alpha-D-Glucosyl](n-1)-alpha-D-glucopyranoside + H2O <=> alpha,alpha-Trehalose + Maltodextrin (R11256, EC 3.2.1.141). Catalysed by maltooligosyltrehalose trehalohydrolase: treZ (MT7199_1598).

Reaction sequence 3
1. Starch => D-Glucose 1-phosphate. Starch + Orthophosphate <=> Amylose + D-Glucose 1-phosphate (R02111, EC 2.4.1.1). Catalysed by glycogen phosphorylase: MT7199_1360; 4-alpha-glucanotransferase: MT7199_1808.
2. D-Glucose 1-phosphate <=> D-Glucose 6-phosphate (R08639, EC 5.4.2.2). Catalysed by phosphoglucomutase: MT7199_3102.

Further reactions
* D-Glucose => D-Glucose 6-phosphate. ATP + D-Glucose <=> ADP + D-Glucose 6-phosphate (R00299, EC 2.7.1.2). Catalysed by glucokinase: MT7199_0668.
* alpha,alpha-Trehalose => D-Glucose. alpha,alpha-Trehalose + H2O <=> 2 D-Glucose (R00010, EC 3.2.1.28). Catalysed by alpha,alpha-trehalase: MT7199_2037; alpha,alpha-trehalase: MT7199_2434.
* D-Glucose 6-phosphate <=> D-Fructose 6-phosphate (R00771, EC 5.3.1.9). Catalysed by glucose-6-phosphate isomerase: MT7199_0965.
* UDP-glucose + D-Glucose 6-phosphate => alpha,alpha'-Trehalose 6-phosphate. UDP-glucose + alpha-D-Glucose 6-phosphate <=> UDP + alpha,alpha'-Trehalose 6-phosphate (R02737, EC 2.4.1.15). Catalysed by trehalose 6-phosphate synthase: MT7199_3551.
* alpha,alpha'-Trehalose 6-phosphate => alpha,alpha-Trehalose. alpha,alpha'-Trehalose 6-phosphate + H2O <=> alpha,alpha-Trehalose + Orthophosphate (R02778, EC 3.1.3.12). Catalysed by trehalose 6-phosphate phosphatase: MT7199_3420.
* D-Glucose 1-phosphate + ADP-glucose => alpha-Maltose 1-phosphate. ADP-glucose + D-Glucose 1-phosphate <=> ADP + alpha-Maltose 1-phosphate (R11530, EC 2.4.1.342). Catalysed by alpha-maltose-1-phosphate synthase: MT7199_1241.
* alpha-Maltose 1-phosphate => Amylose. alpha-Maltose 1-phosphate + Amylose(n) <=> Orthophosphate + Amylose(n+2) (R09994, EC 2.4.99.16). Catalysed by starch synthase (maltosyl-transferring): MT7199_1359.
* Cellobiose => D-Glucose. Cellobiose + H2O <=> 2 D-Glucose (R00306, EC 3.2.1.21). Catalysed by beta-glucosidase: MT7199_0189.
* Cellulose => Cellodextrin. Cellulose + H2O <=> Cellulose + Cellodextrin (R11307, EC 3.2.1.4). Catalysed by endoglucanase: MT7199_0062, MT7199_1116, MT7199_1117.
* Cellodextrin => Cellobiose + D-Glucose. Cellodextrin + (n-2) H2O <=> (n-2) D-Glucose + Cellobiose (R02887, EC 3.2.1.21). Catalysed by beta-glucosidase: MT7199_0189.
* Cellodextrin <=> Cellobiose (R11308, EC 3.2.1.4). Catalysed by endoglucanase: MT7199_0062, MT7199_1116, MT7199_1117.
* Starch <=> Dextrin + Maltose (R02112, EC 3.2.1.1). Catalysed by maltose alpha-D-glucosyltransferase / alpha-amylase: MT7199_0128.
* Maltose => D-Glucose. Maltose + H2O <=> 2 D-Glucose (R00028, EC 3.2.1.20). Catalysed by alpha-glucosidase: MT7199_2504.
* Maltose <=> alpha,alpha-Trehalose (R01557, EC 5.4.99.16). Catalysed by maltose alpha-D-glucosyltransferase / alpha-amylase: MT7199_0128.
* Maltose => D-Glucose + Amylose. Amylose + n D-Glucose <=> n Maltose (R05196, EC 2.4.1.25). Catalysed by 4-alpha-glucanotransferase: MT7199_1808.
* Maltose => alpha-Maltose 1-phosphate. ATP + Maltose <=> ADP + alpha-Maltose 1-phosphate (R09945, EC 2.7.1.175). Catalysed by maltokinase: mak (MT7199_0129).
* Maltodextrin => Maltose. Maltodextrin + H2O <=> Maltose (R11262, EC 3.2.1.1). Catalysed by maltose alpha-D-glucosyltransferase / alpha-amylase: MT7199_0128.
* Sucrose => D-Glucose + D-Fructose. Sucrose + H2O <=> D-Fructose + D-Glucose (R00801, EC 3.2.1.20). Catalysed by alpha-glucosidase: MT7199_2504.
* beta-D-Glucoside => D-Glucose. beta-D-Glucoside + H2O <=> D-Glucose + ROH (R03527, EC 3.2.1.21). Catalysed by beta-glucosidase: MT7199_0189.

Name of this pathway: Starch and sucrose metabolism - Mycobacterium tuberculosis 7199-99
KEGG pathway mtub00500
Class: Metabolism > Carbohydrate metabolism

Modules complete in this genome
* Glycogen biosynthesis, glucose-1P => glycogen/starch (M00854)
